665949.0 (lanl/friendlyNets): Reactions with no subsystem (part 2 of 2)
Organism: Tannerella sp. 6_1_58FAA_CT1
266 reactions and 204 genes.

reaction | equation | compartment | EC | gene rule | PMID
rxn00609_c0: myo-Inositol-1-phosphate synthase | Inositol 1-phosphate <-> D-glucose-6-phosphate | cytosol | - | EHL88171.1 | -
rxn05448_c0: 10-methyl-trans-undec-2-enoyl-ACP:NAD+ oxidoreductase (A-specific) | 10-methyl-trans-undec-2-enoyl-ACP + NADH + H+ -> 10-methyl-undecanoyl-ACP + NAD | cytosol | 1.3.1.0 | EHL82889.1 | -
rxn05446_c0: 6-methyl-trans-hept-2-enoyl-ACP:NAD+ oxidoreductase (A-specific) | 6-methyl-trans-hept-2-enoyl-ACP + NADH + H+ -> 6-methyl-heptanoyl-ACP + NAD | cytosol | 1.3.1.0 | EHL82889.1 | -
rxn05398_c0: 11-methyl-3-hydroxy-dodecanoyl-ACP hydro-lyase | 11-methyl-3-hydroxy-dodecanoyl-ACP <-> 11-methyl-trans-dodec-2-enoyl-ACP + H2O | cytosol | 4.2.1.0 | EHL87315.1 | -
rxn05442_c0: 11-methyl-trans-dodec-2-enoyl-ACP:NAD+ oxidoreductase (A-specific) | NADH + H+ + 11-methyl-trans-dodec-2-enoyl-ACP -> 11-methyl-dodecanoyl-ACP + NAD | cytosol | 1.3.1.0 | EHL82889.1 | -
rxn09562_c0: guanylate kinase (GMP:dATP) | H+ + dATP + GMP <-> GDP + dADP | cytosol | - | EHL88652.1 | -
rxn13784_c0: RNA transcription | -> RNA transcription | cytosol | - | (EHL85125.1 or EHL85126.1) and EHL84256.1 and EHL84540.1 and EHL81677.1 and EHL83700.1 and (EHL85125.1 or EHL85126.1) and EHL82127.1 and EHL84244.1 | -
rxn07976_c0: 3-hydroxyacyl-[acyl-carrier-protein] dehydratase (n-C12:1) | (R)-3-hydroxy-cis-dodec-5-enoyl-[acyl-carrier protein] <-> trans-3-cis-5-dodecenoyl-[acyl-carrier protein] + H2O | cytosol | 4.2.1.61 | EHL87315.1 | -
rxn08893_c0: murein D,D-carboxypeptidase (murein5p4p) (periplasm) | two linked disacharide pentapeptide and tetrapeptide murein units (uncrosslinked, middle of chain) + H2O <-> D-Alanine + two linked disacharide tetrapeptide murein units (uncrosslinked, middle of chain) | cytosol | 3.4.16.4 | EHL81128.1 or EHL82630.1 | -
rxn08890_c0: murein D,D-carboxypeptidase (murein5px4p) (periplasm) | two disacharide linked murein units, pentapeptide crosslinked tetrapeptide (A2pm->D-ala) (middle of chain) + H2O <-> D-Alanine + two disacharide linked murein units, tetrapeptide corsslinked tetrapeptide (A2pm->D-ala) (middle of chain) | cytosol | 3.4.16.4 | EHL81128.1 or EHL82630.1 | -
rxn08895_c0: murein D,D-endopeptidase (murein4px4p) (periplasm) | two disacharide linked murein units, tetrapeptide corsslinked tetrapeptide (A2pm->D-ala) (middle of chain) + H2O <-> two linked disacharide tetrapeptide murein units (uncrosslinked, middle of chain) | cytosol | - | EHL81128.1 or EHL82630.1 | -
rxn08306_c0: CDP-diacylglycerol synthetase (n-C12:0) | 1,2-didodecanoyl-sn-glycerol 3-phosphate + CTP -> CDP-1,2-didodecanoylglycerol + PPi + H+ | cytosol | 2.7.7.41 | EHL80505.1 | -
rxn05381_c0: 14-methyl-3-hydroxy-hexa-decanoyl-ACP hydro-lyase | 14-methyl-3-hydroxy-hexa-decanoyl-ACP <-> 14-methyl-trans-hexa-dec-2-enoyl-ACP + H2O | cytosol | 4.2.1.0 | EHL87315.1 | -
rxn05438_c0: 14-methyl-trans-hexa-dec-2-enoyl-ACP:NAD+ oxidoreductase (A-specific) | NADH + H+ + 14-methyl-trans-hexa-dec-2-enoyl-ACP -> 14-methyl-hexa-decanoyl-ACP + NAD | cytosol | 1.3.1.0 | EHL82889.1 | -
rxn05735_c0: aldehyde dehydrogenase (aminoacetaldehyde, NAD) | Aminoacetaldehyde + H2O + NAD -> NADH + Glycine + 2 H+ | cytosol | - | EHL87544.1 or EHL87545.1 | -
rxn01133_c0: Acetyl-CoA:maltose O-acetyltransferase | Acetyl-CoA + Maltose -> Acetyl-maltose + CoA | cytosol | 2.3.1.79 | EHL85108.1 or EHL88794.1 | -
rxn12643_c0: aminopeptidase | Ala-Leu + H2O -> L-Leucine + L-Alanine | cytosol | 3.4.13.18 | EHL83694.1 | -
rxn05406_c0: 15-methyl-3-hydroxy-hexa-decanoyl-ACP hydro-lyase | 15-methyl-3-hydroxy-hexa-decanoyl-ACP <-> H2O + 15-methyl-trans-hexa-dec-2-enoyl-ACP | cytosol | 4.2.1.0 | EHL87315.1 | -
rxn05444_c0: 15-methyl-trans-hexa-dec-2-enoyl-ACP:NAD+ oxidoreductase (A-specific) | 15-methyl-trans-hexa-dec-2-enoyl-ACP + NADH + H+ -> 15-methyl-hexa-decanoyl-ACP + NAD | cytosol | 1.3.1.0 | EHL82889.1 | -
rxn05251_c0: FACOAL170(anteiso) | fa12 + ATP + CoA -> fa12coa + PPi + AMP | cytosol | 6.2.1.3 | EHL85732.1 or EHL82023.1 or EHL85095.1 or EHL87856.1 | -
rxn13782_c0: Protein biosynthesis | -> Protein biosynthesis | cytosol | - | (EHL81968.1 and EHL82163.1 and EHL84591.1 and EHL87333.1 and EHL83649.1 and EHL85128.1 and EHL83676.1 and EHL82160.1 and EHL83691.1 and EHL83689.1 and EHL82059.1 and EHL85135.1 and EHL83686.1 and EHL87971.1 and EHL87974.1 and EHL83697.1 and EHL82060.1 and EHL88162.1 and EHL83680.1 and EHL82055.1 and EHL87972.1 and EHL83677.1 and EHL83672.1 and EHL82061.1 and EHL83673.1 and EHL88074.1 and EHL84253.1 and EHL84312.1 and EHL83683.1 and EHL85144.1 and EHL87332.1 and EHL85119.1 and EHL83675.1 and EHL83685.1 and EHL81747.1 and EHL83692.1 and EHL85247.1 and EHL83674.1 and EHL84424.1 and EHL80965.1 and EHL82004.1 and EHL83679.1 and EHL87831.1 and EHL84300.1 and EHL83682.1 and EHL81067.1 and EHL85129.1 and EHL83688.1 and EHL82168.1 and EHL83687.1 and EHL87334.1 and EHL83696.1 and EHL83670.1 and EHL90257.1 and EHL82904.1 and EHL83690.1 and EHL83701.1 and EHL83699.1 and EHL85148.1 and EHL80938.1 and EHL80964.1 and EHL83669.1 and EHL88256.1 and EHL83698.1 and EHL83678.1 and EHL85241.1 and EHL83681.1 and EHL82159.1 and EHL83684.1) or EHL88257.1 or EHL88258.1 or EHL86733.1 or EHL85130.1 or EHL85127.1 | -
rxn09176_c0: polyphosphate kinase | ATP + Phosphate <-> ADP + PPi | cytosol | 2.7.4.1 | EHL88403.1 or EHL81628.1 | -
rxn03269_c0: dTDP-6-deoxy-L-mannose:NADP+ 4-oxidoreductase | GDP-L-rhamnose + NADP <-> GDP-4-oxo-L-rhamnose + NADPH + H+ | cytosol | 1.1.1.133 | EHL88087.1 or EHL87791.1 | -
rxn05734_c0: aldehyde dehydrogenase (glyoxylate, NAD) | H2O + NAD + Glyoxalate <-> Oxalate + NADH + 2 H+ | cytosol | - | EHL87544.1 or EHL87545.1 | -
rxn09103_c0: phosphatidylglycerol phosphate phosphatase (n-C14:1) | Phosphatidylglycerophosphate ditetradec-7-enoyl + H2O -> Phosphatidylglycerol ditetradec-7-enoyl + Phosphate + H+ | cytosol | 3.1.3.27 | EHL88170.1 | -
rxn10265_c0: isoheptadecanoyl-Phosphatidylglycerophosphate phosphohydrolase | Diisoheptadecanoylphosphatidylglycerophosphate + H2O -> Diisoheptadecanoylphosphatidylglycerol + Phosphate + H+ | cytosol | 3.1.3.27 | EHL88170.1 | -
rxn08310_c0: CDP-diacylglycerol synthetase (n-C16:1) | 1,2-dihexadec-9-enoyl-sn-glycerol 3-phosphate + CTP -> PPi + H+ + CDP-1,2-dihexadec-9-enoylglycerol | cytosol | 2.7.7.41 | EHL80505.1 | -
rxn10224_c0: anteisopentadecanoyl-phosphatidate cytidylyltransferase | 1,2-dianteisopentadecanoyl-sn-glycerol 3-phosphate + CTP -> PPi + H+ + CDP-1,2-dianteisopentadecanoylglycerol | cytosol | 2.7.7.41 | EHL80505.1 | -
rxn08073_c0: N-Acetyl-D-glucosamine(anhydrous)N-Acetylmuramyl-tripeptide amidase | N-Acetyl-D-glucosamine(anhydrous)N-Acetylmuramyl-tripeptide + H2O <-> L-alanine-D-glutamate-meso-2,6-diaminoheptanedioate + N-Acetyl-D-glucosamine(anhydrous)N-Acetylmuramic acid | cytosol | - | EHL87893.1 | -
rxn08123_c0: anhydrous-N-Acetylmuramyl-tripeptide amidase | 1,6-anhydrous-N-Acetylmuramyl-tripeptide + H2O <-> 1,6-anhydrous-N-Acetylmuramate + L-alanine-D-glutamate-meso-2,6-diaminoheptanedioate | cytosol | - | EHL87893.1 | -
rxn08124_c0: anhydrous-N-Acetylmuramyl-tetrapeptide amidase | 1,6-anhydrous-N-Acetylmuramyl-tetrapeptide + H2O <-> L-alanine-D-glutamate-meso-2,6-diaminoheptanedioate-D-alanine + 1,6-anhydrous-N-Acetylmuramate | cytosol | - | EHL87893.1 | -
rxn08076_c0: N-Acetyl-D-glucosamine(anhydrous)N-Acetylmuramyl-tetrapeptide amidase | N-Acetyl-D-glucosamine(anhydrous)N-Acetylmuramyl-tetrapeptide + H2O <-> L-alanine-D-glutamate-meso-2,6-diaminoheptanedioate-D-alanine + N-Acetyl-D-glucosamine(anhydrous)N-Acetylmuramic acid | cytosol | - | EHL87893.1 | -
rxn08847_c0: Lysophospholipase L2 (2-acylglycerophosphoglycerol, n-C14:1) | 2-Acyl-sn-glycero-3-phosphoglycerol tetradec-7-enoyl + H2O -> H+ + Glycerophosphoglycerol + tetradecenoate | cytosol | 3.1.1.5 | EHL87336.1 | -
rxn00137_c0: Adenosine 3',5'-bisphosphate 3'-phosphohydrolase | Adenosine 3-5-bisphosphate + H2O -> Phosphate + AMP | cytosol | 3.1.3.7 | EHL87842.1 | -
rxn08380_c0: 1-Deoxy-D-xylulose kinase | 1-Deoxy-D-xylulose + ATP -> ADP + H+ + 1-deoxy-D-xylulose5-phosphate | cytosol | 2.7.1.- | EHL81685.1 | -
rxn01103_c0: 3-Phospho-D-glyceroyl phosphate phosphohydrolase | H2O + 1,3-Bisphospho-D-glycerate -> Phosphate + H+ + 3-Phosphoglycerate | cytosol | 3.6.1.7 | EHL87864.1 | -
rxn08089_c0: 1-octadec-7-enoyl-sn-glycerol 3-phosphate O-acyltransferase (n-C18:1) | Octadecenoyl-ACP + H+ + 1-octadec-11-enoyl-sn-glycerol 3-phosphate -> 1,2-dioctadec-11-enoyl-sn-glycerol 3-phosphate + ACP | cytosol | 2.3.1.51 | EHL87589.1 | -
rxn08312_c0: CDP-diacylglycerol synthetase (n-C18:1) | CTP + 1,2-dioctadec-11-enoyl-sn-glycerol 3-phosphate -> CDP-1,2-dioctadec-11-enoylglycerol + PPi + H+ | cytosol | 2.7.7.41 | EHL80505.1 | -
rxn10269_c0: anteisopentadecanoyl-Phosphatidylglycerophosphate phosphohydrolase | Dianteisopentadecanoylphosphatidylglycerophosphate + H2O -> Dianteisopentadecanoylphosphatidylglycerol + Phosphate + H+ | cytosol | 3.1.3.27 | EHL88170.1 | -
rxn10221_c0: anteisoheptadecanoyl-phosphatidate cytidylyltransferase | 1,2-dianteisoheptadecanoyl-sn-glycerol 3-phosphate + CTP -> PPi + H+ + CDP-1,2-dianteisoheptadecanoylglycerol | cytosol | 2.7.7.41 | EHL80505.1 | -
rxn07979_c0: 3-hydroxyacyl-[acyl-carrier-protein] dehydratase (n-C18:0) | R-3-Hydroxyoctadecanoyl-acyl-carrierprotein- <-> trans-octadec-2-enoyl-[acyl-carrier protein] + H2O | cytosol | 4.2.1.61 | EHL87315.1 | -
rxn08396_c0: enoyl-[acyl-carrier-protein] reductase (NADH) (n-C18:0) | NADH + H+ + trans-octadec-2-enoyl-[acyl-carrier protein] <-> Octadecanoyl-ACP + NAD | cytosol | 1.3.1.9 | EHL82889.1 | -
rxn10266_c0: anteisoheptadecanoyl-Phosphatidylglycerophosphate phosphohydrolase | Dianteisoheptadecanoylphosphatidylglycerophosphate + H2O -> Dianteisoheptadecanoylphosphatidylglycerol + Phosphate + H+ | cytosol | 3.1.3.27 | EHL88170.1 | -
rxn05373_c0: 10-methyl-3-hydroxy-dodecanoyl-ACP hydro-lyase | 10-methyl-3-hydroxy-dodecanoyl-ACP <-> 10-methyl-trans-dodec-2-enoyl-ACP + H2O | cytosol | 4.2.1.0 | EHL87315.1 | -
rxn05436_c0: 10-methyl-trans-dodec-2-enoyl-ACP:NAD+ oxidoreductase (A-specific) | NADH + H+ + 10-methyl-trans-dodec-2-enoyl-ACP -> 10-methyl-dodecanoyl-ACP + NAD | cytosol | 1.3.1.0 | EHL82889.1 | -
rxn09102_c0: phosphatidylglycerol phosphate phosphatase (n-C14:0) | Phosphatidylglycerophosphate ditetradecanoyl + H2O -> Phosphatidylglycerol ditetradecanoyl + Phosphate + H+ | cytosol | 3.1.3.27 | EHL88170.1 | -
rxn05460_c0: 3-Oxooctodecanoyl-ACP:malonyl-[acyl-carrier-protein] C-acyltransferase (decarboxylating) | hexadecanoyl-acp + Malonyl-acyl-carrierprotein- -> CO2 + ACP + 3-Oxooctodecanoyl-ACP | cytosol | 2.3.1.0 | EHL84539.1 | -
rxn05461_c0: 3-Hydroxyoctodecanoyl-ACP:NADP+ oxidoreductase | 3-Oxooctodecanoyl-ACP + NADPH + H+ <-> 3-Hydroxyoctodecanoyl-ACP + NADP | cytosol | 1.1.1.0 | EHL88422.1 | -
rxn05462_c0: trans-Octodec-2-enoyl-ACP hydro-lyase | 3-Hydroxyoctodecanoyl-ACP <-> trans-Octodec-2-enoyl-ACP + H2O | cytosol | 4.2.1.0 | EHL87315.1 | -
rxn10313_c0: isopentadecanoyl-lipoteichoic acid synthesis (n=24), linked, N-acetylglucosamine substituted | Isopentadecanoyllipoteichoic acid (n=24), linked, unsubstituted + 24 UDP-N-acetylglucosamine <-> Isopentadecanoyllipoteichoic acid (n=24), linked, N-acetyl-D-glucosamine + 24 UDP | cytosol | 2.7.8.- | EHL87040.1 or EHL81075.1 | -
rxn08840_c0: Lysophospholipase L2 (2-acylglycerophosphoethanolamine, n-C14:1) | 2-Acyl-sn-glycero-3-phosphoethanolamine tetradec-7-enoyl + H2O -> H+ + Glycerophosphoethanolamine + tetradecenoate | cytosol | 3.1.1.5 | EHL87336.1 | -
rxn05247_c0: FACOAL140(ISO) | fa1 + ATP + CoA -> fa1coa + PPi + AMP | cytosol | 6.2.1.3 | EHL85732.1 or EHL82023.1 or EHL85095.1 or EHL87856.1 | -
rxn09101_c0: phosphatidylglycerol phosphate phosphatase (n-C14:0) | Phosphatidylglycerophosphate didodecanoyl + H2O -> Phosphatidylglycerol didodecanoyl + Phosphate + H+ | cytosol | 3.1.3.27 | EHL88170.1 | -
rxn10267_c0: isotetradecanoyl-Phosphatidylglycerophosphate phosphohydrolase | Diisotetradecanoylphosphatidylglycerophosphate + H2O -> Diisotetradecanoylphosphatidylglycerol + Phosphate + H+ | cytosol | 3.1.3.27 | EHL88170.1 | -
rxn08309_c0: CDP-diacylglycerol synthetase (n-C16:0) | 1,2-dihexadecanoyl-sn-glycerol 3-phosphate + CTP -> CDP-1,2-dihexadecanoylglycerol + PPi + H+ | cytosol | 2.7.7.41 | EHL80505.1 | -
rxn05441_c0: 9-methyl-trans-dec-2-enoyl-ACP:NAD+ oxidoreductase (A-specific) | 9-methyl-trans-dec-2-enoyl-ACP + NADH + H+ -> 9-methyl-decanoyl-ACP + NAD | cytosol | 1.3.1.0 | EHL82889.1 | -
rxn03892_c0: PPTT | Isopentenyldiphosphate + pendp -> PPi + H+ + all-trans-Hexaprenyl diphosphate | cytosol | 2.5.1.-, 2.5.1.33 | EHL84273.1 | -
rxn03891_c0: trans-hexaprenyltranstransferase | all-trans-Hexaprenyl diphosphate + Isopentenyldiphosphate -> all-trans-Heptaprenyl diphosphate + PPi + H+ | cytosol | 2.5.1.-, 2.5.1.30 | EHL84273.1 | -
rxn05445_c0: 4-methyl-trans-pent-2-enoyl-ACP:NAD+ oxidoreductase (A-specific) | 4-methyl-trans-pent-2-enoyl-ACP + NADH + H+ -> 4-methyl-pentanoyl-ACP + NAD | cytosol | 1.3.1.0 | EHL82889.1 | -
rxn05449_c0: 12-methyl-trans-tridec-2-enoyl-ACP:NAD+ oxidoreductase (A-specific) | 12-methyl-trans-tridec-2-enoyl-ACP + NADH + H+ -> 12-methyl-tridecanoyl-ACP + NAD | cytosol | 1.3.1.0 | EHL82889.1 | -
rxn00743_c0: Glycerone phosphate phosphohydrolase (alkaline optimum) | H2O + Glycerone-phosphate -> Glycerone + Phosphate | cytosol | 3.1.3.1, 3.1.3.2 | EHL82153.1 or EHL82601.1 | -
rxn05252_c0: FACOAL170(ISO) | fa11 + ATP + CoA -> fa11coa + PPi + AMP | cytosol | 6.2.1.3 | EHL85732.1 or EHL82023.1 or EHL85095.1 or EHL87856.1 | -
rxn08808_c0: Lysophospholipase L1 (2-acylglycerophosphoethanolamine, n-C18:0) (periplasm) | H2O + H+ + L-2-Lysophosphatidylethanolamine -> Glycerophosphoethanolamine + ocdca | cytosol | 3.1.1.5 | EHL87336.1 | -
rxn05361_c0: 4-methyl-3-hydroxy-hexanoyl-ACP hydro-lyase | 4-methyl-3-hydroxy-hexanoyl-ACP <-> 4-methyl-trans-hex-2-enoyl-ACP + H2O | cytosol | 4.2.1.0 | EHL87315.1 | -
rxn05433_c0: 4-methyl-trans-hex-2-enoyl-ACP:NAD+ oxidoreductase (A-specific) | NADH + H+ + 4-methyl-trans-hex-2-enoyl-ACP -> 4-methyl-hexanoyl-ACP + NAD | cytosol | 1.3.1.0 | EHL82889.1 | -
rxn10309_c0: stearoyl-lipoteichoic acid synthesis (n=24), linked, N-acetylglucosamine substituted | Stearoyllipoteichoic acid (n=24), linked, unsubstituted + 24 UDP-N-acetylglucosamine <-> Stearoyllipoteichoic acid (n=24), linked, N-acetyl-D-glucosamine + 24 UDP | cytosol | 2.7.8.- | EHL87040.1 or EHL81075.1 | -
rxn05249_c0: FACOAL150(ISO) | fa3 + ATP + CoA -> fa3coa + PPi + AMP | cytosol | 6.2.1.3 | EHL85732.1 or EHL82023.1 or EHL85095.1 or EHL87856.1 | -
rxn10223_c0: isopentadecanoyl-phosphatidate cytidylyltransferase | 1,2-diisopentadecanoyl-sn-glycerol 3-phosphate + CTP -> PPi + H+ + CDP-1,2-diisopentadecanoylglycerol | cytosol | 2.7.7.41 | EHL80505.1 | -
rxn10315_c0: isohexadecanoyl-lipoteichoic acid synthesis (n=24), linked, N-acetylglucosamine substituted | Isohexadecanoyllipoteichoic acid (n=24), linked, unsubstituted + 24 UDP-N-acetylglucosamine <-> Isohexadecanoyllipoteichoic acid (n=24), linked, N-acetyl-D-glucosamine + 24 UDP | cytosol | 2.7.8.- | EHL87040.1 or EHL81075.1 | -
rxn08819_c0: Lysophospholipase L2 (2-acylglycerophosphotidate, n-C14:1) | 2-tetradec-7-enoyl-sn-glycerol 3-phosphate + H2O -> 2 H+ + Glycerol-3-phosphate + tetradecenoate | cytosol | 3.1.1.5 | EHL87336.1 | -
rxn08898_c0: murein D,D-endopeptidase (murein4px4px4p) (periplasm) | three disacharide linked murein units (tetrapeptide crosslinked tetrapeptide (A2pm->D-ala) & tetrapeptide corsslinked tetrapeptide (A2pm->D-ala)) (middle of chain) + H2O <-> three disacharide linked murein units (tetrapeptide crosslinked tetrapeptide (A2pm->D-ala), one uncrosslinked tetrapaptide) (middle of chain) | cytosol | - | EHL81128.1 or EHL82630.1 | -
rxn05447_c0: 8-methyl-trans-non-2-enoyl-ACP:NAD+ oxidoreductase (A-specific) | 8-methyl-trans-non-2-enoyl-ACP + NADH + H+ -> 8-methyl-nonanoyl-ACP + NAD | cytosol | 1.3.1.0 | EHL82889.1 | -
rxn05740_c0: 1,4-alpha-glucan-branching enzyme | Glycogen + Phosphate <-> glycogen(n-1) + Glucose-1-phosphate | cytosol | - | EHL81741.1 | -
rxn08941_c0: Maltodextrin phosphorylase (maltopentaose) | Maltopentaose + Phosphate <-> Glucose-1-phosphate + Maltotetraose | cytosol | - | EHL81741.1 | -
rxn08942_c0: Maltodextrin phosphorylase (maltohexaose) | Phosphate + Maltohexaose <-> Glucose-1-phosphate + Maltopentaose | cytosol | - | EHL81741.1 | -
rxn07977_c0: 3-hydroxyacyl-[acyl-carrier-protein] dehydratase (n-C14:1) | (R)-3-hydroxy-cis-myristol-7-eoyl-[acyl-carrier protein] <-> trans-3-cis-7-myristoleoyl-[acyl-carrier protein] + H2O | cytosol | 4.2.1.61 | EHL87315.1 | -
rxn09104_c0: phosphatidylglycerol phosphate phosphatase (n-C16:0) | Phosphatidylglycerophosphate dihexadecanoyl + H2O -> Phosphatidylglycerol dihexadecanoyl + Phosphate + H+ | cytosol | 3.1.3.27 | EHL88170.1 | -
rxn09107_c0: phosphatidylglycerol phosphate phosphatase (n-C18:1) | Phosphatidylglycerophosphate dioctadec-11-enoyl + H2O -> Phosphatidylglycerol dioctadec-11-enoyl + Phosphate + H+ | cytosol | 3.1.3.27 | EHL88170.1 | -
rxn10308_c0: myristoyl-lipoteichoic acid synthesis (n=24), linked, N-acetylglucosamine substituted | Myristoyllipoteichoic acid (n=24), linked, unsubstituted + 24 UDP-N-acetylglucosamine <-> Myristoyllipoteichoic acid (n=24), linked, N-acetyl-D-glucosamine + 24 UDP | cytosol | 2.7.8.- | EHL87040.1 or EHL81075.1 | -
rxn06526_c0: protein-dithiol:NADP+ oxidoreductase | Protein dithiol + NADP <-> Protein disulfide + NADPH + H+ | cytosol | 1.8.1.8 | EHL86649.1 or EHL81726.1 | -
rxn00950_c0: Cystathionine L-homocysteine-lyase (deaminating) | Cystathionine + H2O -> NH3 + Pyruvate + Homocysteine | cytosol | 4.4.1.8 | EHL90233.1 or EHL88791.1 | -
rxn00460_c0: UTP:pyruvate 2-O-phosphotransferase | UTP + Pyruvate -> UDP + Phosphoenolpyruvate + H+ | cytosol | 2.7.1.40 | EHL84554.1 | -
rxn05938_c0: pyruvate ferredoxin oxidoreductase | Reducedferredoxin + CO2 + Acetyl-CoA + H+ <-> Oxidizedferredoxin + CoA + Pyruvate | cytosol | 1.2.7.1 | EHL85988.1 | -
rxn00411_c0: CTP:pyruvate 2-O-phosphotransferase | Pyruvate + CTP -> Phosphoenolpyruvate + H+ + CDP | cytosol | 2.7.1.40 | EHL84554.1 | -
rxn02185_c0: 2-Acetolactate pyruvate-lyase (carboxylating) | Pyruvate + 2-Hydroxyethyl-ThPP -> TPP + ALCTT | cytosol | 2.2.1.6 | - | -
rxn03194_c0: (S)-2-Aceto-2-hydroxybutanoate pyruvate-lyase (carboxylating) | 2-Oxobutyrate + 2-Hydroxyethyl-ThPP <-> TPP + 2-Aceto-2-hydroxybutanoate | cytosol | 2.2.1.6 | EHL86707.1 and EHL86706.1 | -
rxn11274_c0: pyruvate carboxylase | H2O + ATP + CO2 + Pyruvate -> ADP + Phosphate + Oxaloacetate + 2 H+ | cytosol | - | - | -
rxn07193_c0: 3-(indol-3-yl)pyruvate:ferredoxin oxidoreductase (decarboxylating,CoA-indole-acetylating) | Indolepyruvate + CoA + Oxidizedferredoxin <-> S-2-(Indol-3-yl)acetyl-CoA + CO2 + Reducedferredoxin | cytosol | 1.2.7.8 | EHL88501.1 or EHL88500.1 | -
rxn10268_c0: isopentadecanoyl-Phosphatidylglycerophosphate phosphohydrolase | Diisopentadecanoylphosphatidylglycerophosphate + H2O -> Diisopentadecanoylphosphatidylglycerol + Phosphate + H+ | cytosol | 3.1.3.27 | EHL88170.1 | -
rxn08131_c0: 4-amino-2-methyl-5-phosphomethylpyrimidine synthetase | H2O + NAD + AIR <-> NADH + 2 Formate + 4 H+ + 4-Amino-5-phosphomethyl-2-methylpyrimidine | cytosol | - | EHL81851.1 | -
rxn10220_c0: isoheptadecanoyl-phosphatidate cytidylyltransferase | 1,2-diisoheptadecanoyl-sn-glycerol 3-phosphate + CTP -> PPi + H+ + CDP-1,2-diisoheptadecanoylglycerol | cytosol | 2.7.7.41 | EHL80505.1 | -
rxn10312_c0: isotetradecanoyl-lipoteichoic acid synthesis (n=24), linked, N-acetylglucosamine substituted | Isotetradecanoyllipoteichoic acid (n=24), linked, unsubstituted + 24 UDP-N-acetylglucosamine <-> Isotetradecanoyllipoteichoic acid (n=24), linked, N-acetyl-D-glucosamine + 24 UDP | cytosol | 2.7.8.- | EHL87040.1 or EHL81075.1 | -
rxn00104_c0: polyphosphate kinase | ATP + PPi + H+ <-> ADP + Triphosphate | cytosol | 2.7.4.1 | EHL88403.1 or EHL81628.1 | -
rxn10052_c0: adenylate kinase (Inorganic triphosphate) | AMP + Triphosphate <-> ADP + PPi | cytosol | - | EHL83424.1 | -
rxn42230_c0 | Reduced-Flavoproteins + 2 Cbi(II) + 2 ATP <-> Oxidized-Flavoproteins + 3 H+ + 2 Triphosphate + 2 Adenosyl cobinamide | cytosol | 2.5.1.17 | EHL84997.1 | -
rxn09014_c0: Nucleoside triphosphate pyrophosphorylase (dttp) | H2O + TTP -> PPi + 2 H+ + dTMP | cytosol | 3.6.1.- | EHL81725.1 | -
rxn11663_c0: 4-(phosphonooxy)threonine:NAD oxidoreductase | NAD + 4-(Phosphonooxy)-threonine -> NADH + CO2 + 3-Amino-2-oxopropyl phosphate | cytosol | 1.1.1.262 | EHL87323.1 | -
rxn04132_c0: rxn04132 | 5-Hydroxyisourate + H2O -> CO2 + H+ + (R)-Allantoin | cytosol | - | - | -
rxn04133_c0: rxn04133 | H2O + 5-Hydroxyisourate -> Allantoin + CO2 + H+ | cytosol | - | - | -
rxn23589_c0: RXN-13329 | NH3 + Glyoxalate -> H2O + Iminoglycine | cytosol | - | - | -
rxn08708_c0: LPS heptose kinase I (LPS core synthesis) | heptosyl-heptosyl-kdo2-lipidA + ATP -> phospho-heptosyl-heptosyl-kdo2-lipidA + ADP + 4 H+ | cytosol | - | - | -
rxn08712_c0: heptosyltransferase III (LPS core synthesis) | ADP-L-glycero-D-manno-heptose + phospho-heptosyl-heptosyl-kdo2-lipidA -> ADP + heptosyl-phospho-heptosyl-heptosyl-kdo2-lipidA | cytosol | - | - | -
rxn08709_c0: LPS heptose kinase II (LPS core synthesis) | heptosyl-phospho-heptosyl-heptosyl-kdo2-lipidA + ATP -> phospho-heptosyl-phospho-heptosyl-heptosyl-kdo2-lipidA + ADP + H+ | cytosol | - | - | -
rxn08954_c0: 3-deoxy-D-manno-octulosonic acid transferase III (LPS core biosynthesis) | CMP-KDO + phospho-heptosyl-phospho-heptosyl-heptosyl-kdo2-lipidA -> CMP + H+ + kdo-phospho-heptosyl-phospho-heptosyl-heptosyl-kdo2-lipidA | cytosol | - | - | -
rxn09225_c0: rhamnosyltransferase I (LPS core biosynthesis) | kdo-phospho-heptosyl-phospho-heptosyl-heptosyl-kdo2-lipidA + 4 H+ + dTDP-rhamnose -> inner core oligosaccharide lipid A + dTDP | cytosol | - | - | -
rxn08618_c0: glucosyltransferase I (LPS core synthesis) | UDP-glucose + inner core oligosaccharide lipid A -> UDP + 4 H+ + glucosyl-inner core oligosaccharide lipid A | cytosol | - | - | -
rxn08583_c0: galactosyltransferase I (LPS core synthesis) | glucosyl-inner core oligosaccharide lipid A + UDP-glucose -> galactosyl-glucosyl-inner core oligosaccharide lipid A + UDP | cytosol | - | - | -
rxn08619_c0: glucosyltransferase II (LPS core synthesis) | UDP-glucose + galactosyl-glucosyl-inner core oligosaccharide lipid A -> UDP + glucosyl-galactosyl-glucosyl-inner core oligosaccharide lipid A | cytosol | - | - | -
rxn08620_c0: glucosyltransferase III (LPS core synthesis) | glucosyl-galactosyl-glucosyl-inner core oligosaccharide lipid A + UDP-glucose -> UDP + glucosyl-glucosyl-galactosyl-glucosyl-inner core oligosaccharide lipid A | cytosol | - | - | -
rxn08713_c0: heptosyltransferase IV (LPS core synthesis) | glucosyl-glucosyl-galactosyl-glucosyl-inner core oligosaccharide lipid A + ADP-L-glycero-D-manno-heptose -> ADP + core oligosaccharide lipid A | cytosol | - | - | -
rxn08299_c0: diacylglycerol kinase (n-C18:0) | 1,2-Diacyl-sn-glycerol dioctadecanoyl + ATP -> ADP + 1,2-dioctadecanoyl-sn-glycerol 3-phosphate | cytosol | 2.7.1.107 | - | -
rxn08311_c0: CDP-diacylglycerol synthetase (n-C18:0) | 1,2-dioctadecanoyl-sn-glycerol 3-phosphate + CTP -> CDP-1,2-dioctadecanoylglycerol + PPi + H+ | cytosol | 2.7.7.41 | EHL80505.1 | -
rxn11279_c0: riboflavin synthase alpha chain | 5-Amino-6--5-phosphoribitylaminouracil + 4--1-D-Ribitylamino-5-aminouracil -> Phosphate + 2 6-7-Dimethyl-8--1-D-ribityllumazine | cytosol | - | - | -
rxn12940_c0: 3-oxoacyl-[acyl-carrier-protein] reductase | NADPH + H+ + 3-oxooctanoyl-acp -> 3-hydroxyoctanoyl-acp + NADP | cytosol | - | - | -
rxn12929_c0: 3-hydroxyacyl-[acyl-carrier-protein] dehydrase | 3-hydroxyoctanoyl-acp -> H2O + (2E)-Octenoyl-[acp] | cytosol | - | - | -
rxn12939_c0: 3-oxoacyl-[acyl-carrier-protein] reductase | NADPH + H+ + 3-Oxohexanoyl-[acp] -> 3-hydroxyhexanoyl-acp + NADP | cytosol | - | - | -
rxn12928_c0: 3-hydroxyacyl-[acyl-carrier-protein] dehydrase | 3-hydroxyhexanoyl-acp -> H2O + (2E)-Hexenoyl-[acp] | cytosol | - | - | -
rxn12943_c0: 3-oxoacyl-[acyl-carrier-protein] reductase | NADPH + H+ + 3-oxotetradecanoyl-acp -> 3-hydroxytetradecanoyl-acp + NADP | cytosol | - | - | -
rxn12934_c0: 3-hydroxyacyl-[acyl-carrier-protein] dehydrase | 3-hydroxytetradecanoyl-acp -> H2O + (2E)-Tetradecenoyl-[acp] | cytosol | - | - | -
rxn12942_c0: 3-oxoacyl-[acyl-carrier-protein] reductase | NADPH + H+ + 3-oxododecanoyl-acp -> NADP + 3-hydroxydodecanoyl-acp | cytosol | - | - | -
rxn12932_c0: 3-hydroxyacyl-[acyl-carrier-protein] dehydrase | 3-hydroxydodecanoyl-acp -> H2O + (2E)-Dodecenoyl-[acp] | cytosol | - | - | -
rxn12941_c0: 3-oxoacyl-[acyl-carrier-protein] reductase | NADPH + H+ + 3-oxodecanoyl-acp -> NADP + 3-hydroxydecanoyl-acp | cytosol | - | - | -
rxn12930_c0: 3-hydroxyacyl-[acyl-carrier-protein] dehydrase | 3-hydroxydecanoyl-acp -> H2O + (2E)-Decenoyl-[acp] | cytosol | - | - | -
rxn30685_c0: GLYCOLALD-DEHYDROG-RXN | NAD + Glycolaldehyde -> NADH + Glycolate | cytosol | - | - | -
rxn11285_c0: uridine phosphorylase | Phosphate + Deoxyuridine -> Uracil + Ribose 1-phosphate | cytosol | - | - | -
rxn30917_c0: RXN-7678 | Chlorophyll b + NADP -> 7(1)-Hydroxychlorophyll a + NADPH + O2 | cytosol | - | - | -
rxn47493_c0 | NH3 + phosphoribulosylformimino-AICAR-phosphate -> H2O + H+ + D-erythro-imidazol-glycerol-phosphate + AICAR | cytosol | - | - | -
rxn05733_c0: O3-acetyl-L-serine:thiosulfate 2-amino-2-carboxyethyltransferase (reducing, L-cysteine-forming) | H2S2O3 + O-Acetyl-L-serine + trdrd -> Sulfite + Acetate + H+ + L-Cysteine + trdox | cytosol | 2.5.1.47, 2.5.1.49 | EHL90400.1 | -
rxn07438_c0: peptide-methionine:thioredoxin-disulfide S-oxidoreductase | Peptide-L-methionine + H2O + trdox <-> Peptide-L-methionine (R)-S-oxide + trdrd | cytosol | 1.8.4.12 | EHL86738.1 | -
rxn09296_c0: hydrogen peroxide reductase (thioredoxin) | H2O2 + trdrd -> 2 H2O + trdox | cytosol | 1.11.1.- | EHL87319.1 | -
rxn06672_c0: biotin-carboxyl-carrier-protein:carbon-dioxide ligase (ADP-forming) | H2CO3 + Holo-[carboxylase] + ATP -> Carboxybiotin-carboxyl-carrier protein + ADP + Phosphate + H+ | cytosol | 6.3.4.14 | EHL87691.1 and (EHL87899.1 or EHL87690.1 or EHL81131.1) | -
rxn06673_c0: Acetyl-CoA:carbon-dioxide ligase (ADP-forming) | Acetyl-CoA + Carboxybiotin-carboxyl-carrier protein -> Malonyl-CoA + Holo-[carboxylase] | cytosol | 6.4.1.2 | (EHL80511.1 or EHL87692.1 or EHL79818.1) and (EHL80511.1 or EHL87692.1 or EHL79818.1) | -
rxn08976_c0: quinone reductase | 2-Demethylmenaquinone 8 + NADH + H+ -> NAD + 2-Demethylmenaquinol 8 | cytosol | 1.6.5.2, 1.6.5.3 | EHL85244.1 or EHL85726.1 | -
rxn08528_c0: fumarate reductase | Fumarate + 2-Demethylmenaquinol 8 -> Succinate + 2-Demethylmenaquinone 8 | cytosol | 1.3.99.1 | - | -